One subsystem of Latilactobacillus_curvatus_ELA204023_testmultiplegenomes (TheMEMOLab/SalmonMicrobialGenomeAtlas_SMGA), a genome-scale metabolic model of Latilactobacillus curvatus: 4 reactions and 6 genes.
The model file names no subsystems; reactions are grouped by the subsystem or pathway that their identifiers have in BiGG, VMH, KEGG or MetaCyc, so a group may be only a fragment of its pathway.

- D-Mannose 6-phosphate <-> D-Mannose 1-phosphate in the cytosol. D mannose 6 phosphate 1 6 phosphomutase (EC 5.4.2.8), encoded by Latilactobacillus_curvatus_ELA204023__testmultiplegenomes.RAST.CDS.355.
- ATP + D-Fructose 1-phosphate -> ADP + H+ + D-Fructose 1,6-bisphosphate in the cytosol. ATP D fructose 1 phosphate 6 phosphotransferase (EC 2.7.1.56), encoded by Latilactobacillus_curvatus_ELA204023__testmultiplegenomes.RAST.CDS.1708.
- D-Fructose 1-phosphate <-> Dihydroxyacetone phosphate + D-Glyceraldehyde in the cytosol. D Fructose 1 phosphate D glyceraldehyde 3 phosphate lyase (EC 4.1.2.13), encoded by Latilactobacillus_curvatus_ELA204023__testmultiplegenomes.RAST.CDS.1585.
- L Sorbose + nprsphis <-> srbL1p + phis in the cytosol. Protein Npai phosphohistidine sugar Npai phosphotransferase (EC 2.7.1.69), encoded by Latilactobacillus_curvatus_ELA204023__testmultiplegenomes.RAST.CDS.1640 or Latilactobacillus_curvatus_ELA204023__testmultiplegenomes.RAST.CDS.1185 or Latilactobacillus_curvatus_ELA204023__testmultiplegenomes.RAST.CDS.706.

Genes: Latilactobacillus_curvatus_ELA204023__testmultiplegenomes.RAST.CDS.355, Latilactobacillus_curvatus_ELA204023__testmultiplegenomes.RAST.CDS.1708, Latilactobacillus_curvatus_ELA204023__testmultiplegenomes.RAST.CDS.1585, Latilactobacillus_curvatus_ELA204023__testmultiplegenomes.RAST.CDS.1640, Latilactobacillus_curvatus_ELA204023__testmultiplegenomes.RAST.CDS.1185, Latilactobacillus_curvatus_ELA204023__testmultiplegenomes.RAST.CDS.706

Subsystem: Fructose and mannose metabolism